One subsystem of model_modified (SysBioChalmers/EnzymeConstrained_humanModels), a genome-scale metabolic model of Homo sapiens: 56 reactions and 39 genes.

1. Linoleoyl Coenzyme A, Ferrocytochrome B5:Oxygen Oxidoreductase (6, 7 Cis-Dehydrogenating), EC 1.14.19.3
   H+ + linoleoyl-CoA + NADPH + O2 → gamma-linolenoyl-CoA + 2 H2O + NADP+  (cytosol)
   Genes: FADS2 or FADS1 or FADS3

2. HMR_2371, EC 2.3.1.199
   gamma-linolenoyl-CoA + malonyl-CoA → 3-oxo-dihomo-gamma-linolenoyl-CoA + CO2 + CoA  (cytosol)
   Genes: ELOVL5 or ELOVL1 or ELOVL4 or ELOVL3 or ELOVL7 or ELOVL6 or ELOVL2

3. HMR 2374
   3-oxo-dihomo-gamma-linolenoyl-CoA + H+ + NADPH → 3(S)-hydroxy-dihomo-gamma-linolenoyl-CoA + NADP+  (cytosol)

4. HMR 2376
   3(S)-hydroxy-dihomo-gamma-linolenoyl-CoA → H2O + trans-2-cis,cis,cis-8,11,14-eicosatetraenoyl-CoA  (cytosol)

5. HMR_2378, EC 1.3.1.93
   H+ + NADPH + trans-2-cis,cis,cis-8,11,14-eicosatetraenoyl-CoA → dihomo-gamma-linolenoyl-CoA + NADP+  (cytosol)
   Genes: TECR or TECRL

6. HMR 2380, EC 1.14.19.-
   dihomo-gamma-linolenoyl-CoA + H+ + NADPH + O2 → arachidonyl-CoA + 2 H2O + NADP+  (cytosol)
   Genes: FADS2 or FADS1 or FADS3

7. HMR_2383, EC 2.3.1.199
   arachidonyl-CoA + malonyl-CoA → 3-oxo-docosa-7,10,13,16-all-cis-tetraenoyl-CoA + CO2 + CoA  (cytosol)
   Genes: ELOVL5 or ELOVL1 or ELOVL4 or ELOVL3 or ELOVL7 or ELOVL6 or ELOVL2

8. HMR_2387, EC 1.1.1.330
   3-oxo-docosa-7,10,13,16-all-cis-tetraenoyl-CoA + H+ + NADPH → 3(S)-hydroxy-docosa-7,10,13,16-all-cis-tetraenoyl-CoA + NADP+  (cytosol)
   Genes: HSD17B12

9. HMR_2389, EC 4.2.1.134
   3(S)-hydroxy-docosa-7,10,13,16-all-cis-tetraenoyl-CoA → (2E,7Z,10Z,13Z,16Z)-docosapentaenoyl-CoA + H2O  (cytosol)
   Genes: HACD3 or HIGD2A or HACD1 or HACD4 or HACD2

10. HMR_2415, EC 2.3.1.199
   dihomo-gamma-linolenoyl-CoA + malonyl-CoA → 3-oxo-docosa-cis,cis,cis-10,13,16-trienoyl-CoA + CO2 + CoA  (cytosol)
   Genes: ELOVL5 or ELOVL1 or ELOVL4 or ELOVL3 or ELOVL7 or ELOVL6 or ELOVL2

11. HMR_2417, EC 1.1.1.330
   3-oxo-docosa-cis,cis,cis-10,13,16-trienoyl-CoA + H+ + NADPH → 3(S)-hydroxy-10,13,16-all-cis-docosatrienoyl-CoA + NADP+  (cytosol)
   Genes: HSD17B12

12. HMR_2419, EC 4.2.1.134
   3(S)-hydroxy-10,13,16-all-cis-docosatrienoyl-CoA → H2O + trans,cis,cis,cis-2,10,13,16-docosatetraenoyl-CoA  (cytosol)
   Genes: HACD3 or HIGD2A or HACD1 or HACD4 or HACD2

13. HMR_2421, EC 1.3.1.93
   H+ + NADPH + trans,cis,cis,cis-2,10,13,16-docosatetraenoyl-CoA → 10,13,16-docosatrienoyl-CoA + NADP+  (cytosol)
   Genes: TECR or TECRL

14. Very-Long-Chain 3-Oxoacyl Coenzyme A Synthase, EC 2.3.1.199
   (7Z,10Z,13Z,16Z)-docosatetraenoyl-CoA + malonyl-CoA → 3-oxo-tetracosa-9,12,15,18-all-cis-tetraenoyl-CoA + CO2 + CoA  (cytosol)
   Genes: ELOVL5 or ELOVL1 or ELOVL4 or ELOVL3 or ELOVL7 or ELOVL6 or ELOVL2

15. HMR_2397, EC 1.1.1.330
   3-oxo-tetracosa-9,12,15,18-all-cis-tetraenoyl-CoA + H+ + NADPH → 3(S)-hydroxy-tetracosa-12,15,18,21-all-cis-tetraenoyl-CoA + NADP+  (cytosol)
   Genes: HSD17B12

16. HMR_2399, EC 4.2.1.134
   3(S)-hydroxy-tetracosa-12,15,18,21-all-cis-tetraenoyl-CoA → 2-trans-9,12,15,18-all-cis-tetracosapentaenoyl-CoA + H2O  (cytosol)
   Genes: HACD3 or HIGD2A or HACD1 or HACD4 or HACD2

17. HMR_2401, EC 1.3.1.93
   2-trans-9,12,15,18-all-cis-tetracosapentaenoyl-CoA + H+ + NADPH → (9Z,12Z,15Z,18Z)-tetracosatetraenoyl-CoA + NADP+  (cytosol)
   Genes: TECR or TECRL

18. HMR_2408, EC 1.3.3.6
   (6Z,9Z,12Z,15Z,18Z)-tetracosapentaenoyl-CoA + O2 → H2O2 + trans-2-all-cis-6,9,12,15,18-tetracosahexaenoyl-CoA  (peroxisome)
   Genes: ACOX3 or ACOX1

19. HMR_2409, EC 4.2.1.17
   H2O + trans-2-all-cis-6,9,12,15,18-tetracosahexaenoyl-CoA → 3(S)-hydroxy-tetracosa-6,9,12,15,18-all-cis-pentaenoyl-CoA  (peroxisome)
   Genes: EHHADH

20. HMR_2410, EC 1.1.1.35, 1.1.1.211
   3(S)-hydroxy-tetracosa-6,9,12,15,18-all-cis-pentaenoyl-CoA + NAD+ → 3-oxo-all-cis-6,9,12,15,18-tetracosapentaenoyl-CoA + H+ + NADH  (peroxisome)
   Genes: EHHADH or HSD17B4

21. HMR_2411, EC 2.3.1.16
   3-oxo-all-cis-6,9,12,15,18-tetracosapentaenoyl-CoA + CoA → (4Z,7Z,10Z,13Z,16Z)-docosapentaenoyl-CoA + acetyl-CoA  (peroxisome)
   Genes: ACAA1 or MYO5B

22. HMR_3469, EC 2.3.1.16
   (4Z,7Z,10Z)-hexadecatrienoyl-CoA + acetyl-CoA ⇌ 3-oxo-(6Z,9Z,12Z)-octadecatrienoyl-CoA + CoA  (peroxisome)
   Genes: ACAA1 or MYO5B

23. HMR_3468, EC 1.1.1.35, 1.1.1.211
   3(S)-hydroxy-(6Z,9Z,12Z)-octadecatrienoyl-CoA + NAD+ ⇌ 3-oxo-(6Z,9Z,12Z)-octadecatrienoyl-CoA + H+ + NADH  (peroxisome)
   Genes: EHHADH or HSD17B4

24. HMR_2423, EC 2.3.1.199
   linoleoyl-CoA + malonyl-CoA → 3-oxoeicosa-cis,cis-11,14-dienoyl-CoA + CO2 + CoA  (cytosol)
   Genes: ELOVL5 or ELOVL1 or ELOVL4 or ELOVL3 or ELOVL7 or ELOVL6 or ELOVL2

25. HMR_2426, EC 1.1.1.330
   3-oxoeicosa-cis,cis-11,14-dienoyl-CoA + H+ + NADPH → (3S)-hydroxy-eicosa-cis,cis-11,14-dienoyl-CoA + NADP+  (cytosol)
   Genes: HSD17B12

26. HMR_2428, EC 4.2.1.134
   (3S)-hydroxy-eicosa-cis,cis-11,14-dienoyl-CoA → H2O + trans,cis,cis-2,11,14-eicosatrienoyl-CoA  (cytosol)
   Genes: HACD3 or HIGD2A or HACD1 or HACD4 or HACD2

27. HMR_2430, EC 1.3.1.93
   H+ + NADPH + trans,cis,cis-2,11,14-eicosatrienoyl-CoA → (11Z,14Z)-eicosadienoyl-CoA + NADP+  (cytosol)
   Genes: TECR or TECRL

28. Very-Long-Chain 3-Oxoacyl Coenzyme A Synthase, EC 2.3.1.199
   (11Z,14Z)-eicosadienoyl-CoA + malonyl-CoA → 3-oxodocasa-cis,cis-13,16-dienoyl-CoA + CO2 + CoA  (cytosol)
   Genes: ELOVL5 or ELOVL1 or ELOVL4 or ELOVL3 or ELOVL7 or ELOVL6 or ELOVL2

29. Very-Long-Chain 3-Oxoacyl Coenzyme A Reductase, EC 1.1.1.330
   3-oxodocasa-cis,cis-13,16-dienoyl-CoA + H+ + NADPH → (3S)-hydroxy-docasa-cis,cis-13,16-dienoyl-CoA + NADP+  (cytosol)
   Genes: HSD17B12

30. Very-Long-Chain (3R)-3-Hydroxyacyl Coenzyme A Dehydratase, EC 4.2.1.134
   (3S)-hydroxy-docasa-cis,cis-13,16-dienoyl-CoA → H2O + trans,cis,cis-2,13,16-docasatrienoyl-CoA  (cytosol)
   Genes: HACD3 or HIGD2A or HACD1 or HACD4 or HACD2

31. Very-Long-Chain Enoyl Coenzyme A Reductase, EC 1.3.1.93
   H+ + NADPH + trans,cis,cis-2,13,16-docasatrienoyl-CoA → (13Z,16Z)-docosadienoyl-CoA + NADP+  (cytosol)
   Genes: TECR or TECRL

32. HMR_3444, EC 1.3.8.7, 1.3.8.8, 1.3.8.9, 1.3.99.-
   arachidonyl-CoA + FAD → 2-trans-cis,cis,cis,cis-4,8,11,14-eicosapentaenoyl-CoA + FADH2  (mitochondria)
   Genes: ACADVL or ACADL or ACADM or ACAD9

33. 2, 4-Dienoyl Coenzyme A Reductase (NADPH), EC 1.3.1.34
   2-trans-cis,cis,cis,cis-4,8,11,14-eicosapentaenoyl-CoA + H+ + NADPH → NADP+ + trans-3-cis-8,11,14-eicosatetraenoyl-CoA  (mitochondria)
   Genes: DECR1 or DECR2

34. Dodecenoyl Coenzyme A Isomerase, EC 5.3.3.8, 5.3.3.-
   trans-3-cis-8,11,14-eicosatetraenoyl-CoA → trans-2-cis,cis,cis-8,11,14-eicosatetraenoyl-CoA  (mitochondria)
   Genes: ECH1 or ECI1 or ECI2

35. Enoyl Coenzyme A Hydratase, EC 4.2.1.17
   H2O + trans-2-cis,cis,cis-8,11,14-eicosatetraenoyl-CoA → 3(S)-hydroxy-dihomo-gamma-linolenoyl-CoA  (mitochondria)
   Genes: HADHA or ECHS1

36. 3-Hydroxyacyl Coenzyme A Dehydrogenase, EC 1.1.1.35, 1.1.1.211
   3(S)-hydroxy-dihomo-gamma-linolenoyl-CoA + NAD+ → 3-oxo-dihomo-gamma-linolenoyl-CoA + H+ + NADH  (mitochondria)
   Genes: HSD17B10 or HADHA or HADH

37. Acetyl Coenzyme A C-Acyltransferase, EC 2.3.1.16, 1.1.1.211
   3-oxo-dihomo-gamma-linolenoyl-CoA + CoA → acetyl-CoA + gamma-linolenoyl-CoA  (mitochondria)
   Genes: HADHA or HADHB or ACAA2

38. Acetyl Coenzyme A C-Acyltransferase, EC 2.3.1.16, 1.1.1.211
   (4Z,7Z,10Z)-hexadecatrienoyl-CoA + acetyl-CoA ⇌ 3-oxo-(6Z,9Z,12Z)-octadecatrienoyl-CoA + CoA  (mitochondria)
   Genes: HADHA or HADHB or ACAA2

39. 3-Hydroxyacyl Coenzyme A Dehydrogenase, EC 1.1.1.35, 1.1.1.211
   3(S)-hydroxy-(6Z,9Z,12Z)-octadecatrienoyl-CoA + NAD+ ⇌ 3-oxo-(6Z,9Z,12Z)-octadecatrienoyl-CoA + H+ + NADH  (mitochondria)
   Genes: HSD17B10 or HADHA or HADH

40. Medium-Chain Acyl Coenzyme A Dehydrogenase, EC 1.3.8.7, 1.3.8.8, 1.3.8.9, 1.3.99.-
   FAD + gamma-linolenoyl-CoA → (2E,6Z,9Z,12Z)-octadecatetraenoyl-CoA + FADH2  (mitochondria)
   Genes: ACADVL or ACADL or ACADM or ACAD9

41. Enoyl Coenzyme A Hydratase, EC 4.2.1.17
   (2E,6Z,9Z,12Z)-octadecatetraenoyl-CoA + H2O → 3(S)-hydroxy-(6Z,9Z,12Z)-octadecatrienoyl-CoA  (mitochondria)
   Genes: HADHA or ECHS1

42. Medium-Chain Acyl Coenzyme A Dehydrogenase, EC 1.3.8.7, 1.3.8.8, 1.3.8.9, 1.3.99.-
   dihomo-gamma-linolenoyl-CoA + FAD → FADH2 + trans-2-cis,cis,cis-8,11,14-eicosatetraenoyl-CoA  (mitochondria)
   Genes: ACADVL or ACADL or ACADM or ACAD9

43. Medium-Chain Acyl Coenzyme A Dehydrogenase, EC 1.3.8.7, 1.3.8.8, 1.3.8.9, 1.3.99.-
   (4Z,7Z,10Z)-hexadecatrienoyl-CoA + O2 → (2E,4Z,7Z,10Z)-hexadecatetraenoyl-CoA + H2O2  (mitochondria)
   Genes: ACADVL or ACADL or ACADM or ACAD9

44. 2, 4-Dienoyl Coenzyme A Reductase (NADPH), EC 1.3.1.34
   (2E,4Z,7Z,10Z)-hexadecatetraenoyl-CoA + H+ + NADPH ⇌ (3Z,7Z,10Z)-hexadecatrienoyl-CoA + NADP+  (mitochondria)
   Genes: DECR1 or DECR2

45. HMR_3458, EC 5.3.3.8
   (3Z,7Z,10Z)-hexadecatrienoyl-CoA → trans,cis,cis-2,7,10-hexadecatrienoyl-CoA  (mitochondria)
   Genes: ECI1 or ECI2

46. HMR_3459, EC 1.3.3.6
   arachidonyl-CoA + O2 → 2-trans-cis,cis,cis,cis-4,8,11,14-eicosapentaenoyl-CoA + H2O2  (peroxisome)
   Genes: ACOX3 or ACOX1

47. HMR_3461, EC 1.3.1.34
   2-trans-cis,cis,cis,cis-4,8,11,14-eicosapentaenoyl-CoA + H+ + NADPH → NADP+ + trans-3-cis-8,11,14-eicosatetraenoyl-CoA  (peroxisome)
   Genes: DECR1 or DECR2

48. HMR_3462, EC 5.3.3.8
   trans-3-cis-8,11,14-eicosatetraenoyl-CoA → trans-2-cis,cis,cis-8,11,14-eicosatetraenoyl-CoA  (peroxisome)
   Genes: EHHADH or ECI1 or ECI2

49. HMR_3463, EC 4.2.1.17
   H2O + trans-2-cis,cis,cis-8,11,14-eicosatetraenoyl-CoA → 3(S)-hydroxy-dihomo-gamma-linolenoyl-CoA  (peroxisome)
   Genes: EHHADH

50. HMR_3464, EC 1.1.1.35, 1.1.1.211
   3(S)-hydroxy-dihomo-gamma-linolenoyl-CoA + NAD+ → 3-oxo-dihomo-gamma-linolenoyl-CoA + H+ + NADH  (peroxisome)
   Genes: EHHADH or HSD17B4

51. HMR_3465, EC 2.3.1.16
   3-oxo-dihomo-gamma-linolenoyl-CoA + CoA → acetyl-CoA + gamma-linolenoyl-CoA  (peroxisome)
   Genes: ACAA1 or MYO5B

52. HMR_3466, EC 1.3.3.6
   gamma-linolenoyl-CoA + O2 → (2E,6Z,9Z,12Z)-octadecatetraenoyl-CoA + H2O2  (peroxisome)
   Genes: ACOX3 or ACOX1

53. HMR_3467, EC 4.2.1.17
   (2E,6Z,9Z,12Z)-octadecatetraenoyl-CoA + H2O → 3(S)-hydroxy-(6Z,9Z,12Z)-octadecatrienoyl-CoA  (peroxisome)
   Genes: EHHADH

54. HMR_3470, EC 1.3.3.6
   (4Z,7Z,10Z)-hexadecatrienoyl-CoA + O2 → (2E,4Z,7Z,10Z)-hexadecatetraenoyl-CoA + H2O2  (peroxisome)
   Genes: ACOX3 or ACOX1

55. HMR_3471, EC 1.3.1.34
   (2E,4Z,7Z,10Z)-hexadecatetraenoyl-CoA + H+ + NADPH ⇌ (3Z,7Z,10Z)-hexadecatrienoyl-CoA + NADP+  (peroxisome)
   Genes: DECR1 or DECR2

56. HMR_3472, EC 5.3.3.8
   (3Z,7Z,10Z)-hexadecatrienoyl-CoA → trans,cis,cis-2,7,10-hexadecatrienoyl-CoA  (peroxisome)
   Genes: EHHADH or ECI1 or ECI2

Subsystem: Omega-6 fatty acid metabolism